# Cardiolipin Biosynthesis CL(18:2(9Z,12Z)/14:0/16:1(9Z)/18:4(6Z,9Z,12Z,15Z)) (SMP0216660)

Organism: Homo sapiens
Category: Metabolite Pathway / Metabolic

## Description
Cardiolipin (CL) is an important component of the inner mitochondrial membrane where it constitutes about 20% of the total lipid composition. It is essential for the optimal function of numerous enzymes that are involved in mitochondrial energy metabolism (Wikipedia). Cardiolipin biosynthesis occurs mainly in the mitochondria, but there also exists an alternative synthesis route for CDP-diacylglycerol that takes place in the endoplasmic reticulum. This second route may supplement this pathway. All membrane-localized enzymes are coloured dark green in the image. First, dihydroxyacetone phosphate (or glycerone phosphate) from glycolysis is used by the cytosolic enzyme glycerol-3-phosphate dehydrogenase [NAD(+)] to synthesize sn-glycerol 3-phosphate. Second, the mitochondrial outer membrane enzyme glycerol-3-phosphate acyltransferase esterifies an acyl-group to the sn-1 position of sn-glycerol 3-phosphate to form 1-acyl-sn-glycerol 3-phosphate (lysophosphatidic acid or LPA). Third, the enzyme 1-acyl-sn-glycerol-3-phosphate acyltransferase converts LPA into phosphatidic acid (PA or 1,2-diacyl-sn-glycerol 3-phosphate) by esterifying an acyl-group to the sn-2 position of the glycerol backbone. PA is then transferred to the inner mitochondrial membrane to continue cardiolipin synthesis. Fourth, magnesium-dependent phosphatidate cytidylyltransferase catalyzes the conversion of PA into CDP-diacylglycerol. Fifth, CDP-diacylglycerol--glycerol-3-phosphate 3-phosphatidyltransferase synthesizes phosphatidylglycerophosphate (PGP). Sixth, phosphatidylglycerophosphatase and protein-tyrosine phosphatase dephosphorylates PGP to form phosphatidylglycerol (PG). Last, cardiolipin synthase catalyzes the synthesis of cardiolipin by transferring a phosphatidyl group from a second CDP-diacylglycerol to PG. It requires a divalent metal cation cofactor.

## References
PMID 16678169, PMID 21173190, PMID 22409430, PMID 16460752, PMID 24549054, PMID 7772607, PMID 14702039, PMID 17974005